Cysteine Metabolism in Bradyrhizobium japonicum USDA 6
Subsystem of EMBL GEMs Bradyrhizobium japonicum USDA 6, a genome-scale metabolic model of Bradyrhizobium japonicum USDA 6. It holds 11 reactions and 25 genes.
The model file names no subsystems; reactions are grouped by the subsystem or pathway that their identifiers have in BiGG, VMH, KEGG or MetaCyc, so a group may be only a fragment of its pathway.

reaction | equation | compartment | EC | gene rule | PMID
AMPTASECG: Alanyl aminopeptidase (cys-gly) | Cys-Gly + H2O => L-Cysteine + Glycine | cytosol | 3.4.13.18 | WP_014495780.1 or WP_014498237.1 | -
CYSDS: Cysteine Desulfhydrase | L-Cysteine + H2O => Hydrogen sulfide + Ammonium + Pyruvate | cytosol | 4.4.1.8 | WP_014490457.1 or WP_014493926.1 or WP_014495418.1 | -
CYSS: Cysteine synthase | O-Acetyl-L-serine + Hydrogen sulfide => Acetate + L-Cysteine + H+ | cytosol | 2.5.1.65 | WP_014490455.1 or WP_014494813.1 or WP_014495126.1 or WP_028169819.1 | -
CYSTA: Cysteine transaminase | 2-Oxoglutarate + L-Cysteine <=> L-Glutamate + Mercaptopyruvate | cytosol | 2.6.1.3 | QIH94_RS35445 | -
SADT2: Sulfate adenyltransferase | ATP + GTP + H2O + Sulfate => Adenosine 5'-phosphosulfate + GDP + Phosphate + Diphosphate | cytosol | 2.7.7.4 | tuf or (WP_014495843.1 and cysD) or (cysD and lepA) | -
ADSK: Adenylyl-sulfate kinase | Adenosine 5'-phosphosulfate + ATP => ADP + H+ + 3'-Phosphoadenylyl sulfate | cytosol | 2.7.1.25 | WP_014497520.1 | -
PAPSR: Phosphoadenylyl-sulfate reductase (thioredoxin) | 3'-Phosphoadenylyl sulfate + Reduced thioredoxin => 2 H+ + Adenosine 3',5'-bisphosphate + Sulfite + Oxidized thioredoxin | cytosol | 1.8.4.8 | trxA or WP_014498187.1 | -
BPNT: 3',5'-bisphosphate nucleotidase | H2O + Adenosine 3',5'-bisphosphate => AMP + Phosphate | cytosol | 3.1.3.7 | surE or WP_039229668.1 | -
PAPSR2: Phosphoadenylyl-sulfate reductase (glutaredoxin) | Glutaredoxin (reduced) + 3'-Phosphoadenylyl sulfate => Glutaredoxin (oxidized) + 2 H+ + Adenosine 3',5'-bisphosphate + Sulfite | cytosol | 1.8.4.8 | grxC or WP_080583966.1 | -
SERAT: Serine O-acetyltransferase | Acetyl-CoA + L-Serine <=> O-Acetyl-L-serine + CoA | cytosol | 2.3.1.30 | cysE or QIH94_RS23985 or WP_014497511.1 | -
SLCYSS: O-acetyl-L-serine sulfhydrylase | O-Acetyl-L-serine + Thiosulfate => Acetate + S-Sulfo-L-cysteine | cytosol | 2.5.1.47 | sctN | -